Pyruvate metabolism in Mesomycoplasma hyopneumoniae J
Subsystem of KBase model GCF_000008205.1, a genome-scale metabolic model of Mesomycoplasma hyopneumoniae J. It holds 4 reactions and 2 genes.
The model file names no subsystems; reactions are grouped by the subsystem or pathway that their identifiers have in BiGG, VMH, KEGG or MetaCyc, so a group may be only a fragment of its pathway.

1. (S)-Lactate:ferricytochrome-c 2-oxidoreductase (rxn00145_c0), EC 1.1.2.3
   2 Cytochrome c3+ + L-Lactate <-> Pyruvate + 2 H+ + 2 Cytochrome c2+  (cytosol)
   Genes: MHJ_RS02505 and MHJ_RS00740

2. Pyruvate Oxidase (2) (rxn10878_c0)
   H2O + 1.5 O2 + Phosphate + Pyruvate + H+ -> CO2 + 2 H2O2 + Acetylphosphate  (cytosol)

3. (S)-Malate:(acceptor) oxidoreductase (rxn00935_c0), EC 1.1.5.4
   FAD + H+ + L-Malate -> Oxaloacetate + FADH2  (cytosol)

4. phosphate:oxaloacetate carboxy-lyase (adding phosphate;phosphoenolpyruvate-forming) (rxn00251_c0), EC 4.1.1.31
   H2O + CO2 + Phosphoenolpyruvate -> Phosphate + Oxaloacetate + H+  (cytosol)

Genes: MHJ_RS02505, MHJ_RS00740